Biosynthesis of secondary metabolites - Paracoccus suum (part 2 of 2)
KEGG pathway pars01110
Organism: Paracoccus suum (Prokaryotes > Bacteria > Alphaproteobacteria > Paracoccus)
Genes are placed on KEGG's reference pathway by orthology. The organism may not use every step.
Only part of this genome's gene assignments is listed here.

Further reactions:
  trans,trans-Farnesyl diphosphate <=> di-trans,poly-cis-Undecaprenyl diphosphate. trans,trans-Farnesyl diphosphate + 8 Isopentenyl diphosphate <=> di-trans,poly-cis-Undecaprenyl diphosphate + 8 Diphosphate (R06447, EC 2.5.1.31). Catalysed by undecaprenyl diphosphate synthase: uppS (DRW48_06730).
  trans,trans-Farnesyl diphosphate <=> all-trans-Octaprenyl diphosphate. trans,trans-Farnesyl diphosphate + 5 Isopentenyl diphosphate <=> all-trans-Octaprenyl diphosphate + 5 Diphosphate (R09248, EC 2.5.1.90). Catalysed by octaprenyl-diphosphate synthase: DRW48_03035.
  Acyl-carrier protein + Malonyl-CoA <=> Malonyl-[acyl-carrier protein]. Malonyl-CoA + Acyl-carrier protein <=> CoA + Malonyl-[acyl-carrier protein] (R01626, EC 2.3.1.39). Catalysed by [acyl-carrier-protein] S-malonyltransferase: fabD (DRW48_14325).
  Acetyl-CoA <=> Malonyl-CoA. ATP + Acetyl-CoA + HCO3- <=> ADP + Orthophosphate + Malonyl-CoA (R00742, EC 6.4.1.2). Catalysed by acetyl-CoA carboxylase, biotin carboxylase subunit: accC (DRW48_02255); acetyl-CoA carboxylase carboxyl transferase subunit alpha: DRW48_02950; acetyl-CoA carboxylase carboxyl transferase subunit beta: DRW48_01710; acetyl-CoA carboxylase biotin carboxyl carrier protein: accB (DRW48_02250).
  Acetaldehyde <=> Acetate. Acetaldehyde + NAD+ + H2O <=> Acetate + NADH + H+ (R00710, EC 1.2.1.3). Catalysed by aldehyde dehydrogenase (NAD+): DRW48_03860, DRW48_04350, DRW48_07405.
  Acetate <=> Acetyl-CoA. ATP + Acetate + CoA <=> AMP + Diphosphate + Acetyl-CoA (R00235, EC 6.2.1.1). Catalysed by acetyl-CoA synthetase: acs (DRW48_10905), DRW48_13100.
  Acetaldehyde <=> Acetate. Acetaldehyde + NADP+ + H2O <=> Acetate + NADPH + H+ (R00711, EC 1.2.1.-). Catalysed by aldehyde dehydrogenase: DRW48_03795.
  Malonyl-CoA <=> Dodecanoyl-[acyl-carrier protein]. Malonyl-CoA + Acetyl-CoA <=> Dodecanoyl-[acyl-carrier protein] (R11671). Catalysed by 3-oxoacyl-[acyl-carrier protein] reductase: DRW48_03305, DRW48_04650, DRW48_11170, DRW48_11280, DRW48_13985, fabG (DRW48_15145); enoyl-[acyl-carrier protein] reductase I: DRW48_09235, DRW48_15570; [acyl-carrier-protein] S-malonyltransferase: fabD.
  4-Hydroxybenzoyl-CoA <=> 4-Hydroxybenzoate. 4-Hydroxybenzoyl-CoA + H2O <=> 4-Hydroxybenzoate + CoA (R01301, EC 3.1.2.23). Catalysed by 4-hydroxybenzoyl-CoA thioesterase: DRW48_06105.
  L-Aspartate <=> Oxaloacetate. L-Aspartate + 2-Oxoglutarate <=> Oxaloacetate + L-Glutamate (R00355, EC 2.6.1.1). Catalysed by aspartate aminotransferase: DRW48_06030; aspartate aminotransferase: DRW48_05040.
  Oxaloacetate <=> Phosphoenolpyruvate. ATP + Oxaloacetate <=> ADP + Phosphoenolpyruvate + CO2 (R00341, EC 4.1.1.49). Catalysed by phosphoenolpyruvate carboxykinase (ATP): DRW48_06130.
  Pyruvate <=> Phosphoenolpyruvate. ATP + Pyruvate <=> ADP + Phosphoenolpyruvate (R00200, EC 2.7.1.40). Catalysed by pyruvate kinase: pyk (DRW48_01535).
  Pyruvate <=> Acetyl-CoA. Pyruvate + CoA + NAD+ <=> Acetyl-CoA + CO2 + NADH + H+ (R00209, EC 1.2.1.104). Catalysed by pyruvate dehydrogenase E1 component subunit alpha: pdhA (DRW48_00160); pyruvate dehydrogenase E1 component subunit beta: DRW48_00165; dihydrolipoyl dehydrogenase: lpdA; pyruvate dehydrogenase E2 component (dihydrolipoyllysine-residue acetyltransferase): DRW48_00170.
  Dopamine <=> 3,4-Dihydroxyphenylacetaldehyde. Dopamine + H2O + Oxygen <=> 3,4-Dihydroxyphenylacetaldehyde + Ammonia + Hydrogen peroxide (R04300, EC 1.4.3.4). Catalysed by monoamine oxidase: DRW48_13330.
  L-Tyrosine <=> 3-(4-Hydroxyphenyl)pyruvate. L-Tyrosine + 2-Oxoglutarate <=> 3-(4-Hydroxyphenyl)pyruvate + L-Glutamate (R00734, EC 2.6.1.1, 2.6.1.9). Catalysed by aspartate aminotransferase: DRW48_06030; aspartate aminotransferase: DRW48_05040; histidinol-phosphate aminotransferase: DRW48_02735, DRW48_12005.
  Dimethylallyl diphosphate <=> tRNA containing 6-isopentenyladenosine. Dimethylallyl diphosphate + tRNA adenine <=> Diphosphate + tRNA containing 6-isopentenyladenosine (R01122, EC 2.5.1.75). Catalysed by tRNA dimethylallyltransferase: DRW48_06715.
  Dimethylallyl diphosphate <=> 1-Hydroxy-2-methyl-2-butenyl 4-diphosphate. Dimethylallyl diphosphate + 2 Oxidized ferredoxin + H2O <=> 1-Hydroxy-2-methyl-2-butenyl 4-diphosphate + 2 Reduced ferredoxin + 2 H+ (R08210, EC 1.17.7.4). Catalysed by 4-hydroxy-3-methylbut-2-en-1-yl diphosphate reductase: DRW48_06860.
  Menaquinone <=> Menaquinol. Menaquinone + H+ + NADH <=> Menaquinol + NAD+ (R02964, EC 1.6.5.2). Catalysed by NAD(P)H dehydrogenase (quinone): DRW48_01140.
  Phenazine-1-carboxylate <=> 1-Hydroxyphenazine. Phenazine-1-carboxylate + NADH + Oxygen + H+ <=> 1-Hydroxyphenazine + NAD+ + CO2 + H2O (R11578, EC 1.14.13.218). Catalysed by 5-methylphenazine-1-carboxylate 1-monooxygenase: DRW48_00150.
  Isochorismate <=> Salicylate. Isochorismate <=> Salicylate + Pyruvate (R06602, EC 4.2.99.21). Catalysed by isochorismate pyruvate lyase: DRW48_05110.
  Phylloquinol <=> Phylloquinone. Phylloquinone + NADH + H+ <=> Phylloquinol + NAD+ (R03816, EC 1.6.5.2). Catalysed by NAD(P)H dehydrogenase (quinone): DRW48_01140.
  Diacetyl <=> (S)-Acetoin. Diacetyl + NADH + H+ <=> (S)-Acetoin + NAD+ (R09078, EC 1.1.1.304). Catalysed by meso-butanediol dehydrogenase / (S,S)-butanediol dehydrogenase / diacetyl reductase: DRW48_11345.
  2-Oxoglutarate <=> Succinyl-CoA. 2-Oxoglutarate + CoA + NAD+ <=> Succinyl-CoA + CO2 + NADH + H+ (R08549, EC 1.2.1.105). Catalysed by 2-oxoglutarate dehydrogenase E1 component: DRW48_15170; dihydrolipoyl dehydrogenase: lpdA; 2-oxoglutarate dehydrogenase E2 component (dihydrolipoamide succinyltransferase): DRW48_15175.
  L-Glutamate <=> 2-Oxoglutarate. 2 L-Glutamate + NADP+ <=> L-Glutamine + 2-Oxoglutarate + NADPH + H+ (R00114, EC 1.4.1.13). Catalysed by glutamate synthase (NADPH) large chain: DRW48_05755; glutamate synthase (NADPH) small chain: DRW48_05730.
  L-Glutamate <=> L-Glutamyl 5-phosphate. ATP + L-Glutamate <=> ADP + L-Glutamyl 5-phosphate (R00239, EC 2.7.2.11). Catalysed by glutamate 5-kinase: DRW48_12570.
  L-Glutamate <=> N-Acetyl-L-glutamate. Acetyl-CoA + L-Glutamate <=> CoA + N-Acetyl-L-glutamate (R00259, EC 2.3.1.1). Catalysed by glutamate N-acetyltransferase / amino-acid N-acetyltransferase: DRW48_01475.
  N-Acetyl-L-glutamate <=> N-Acetyl-L-glutamate 5-phosphate. ATP + N-Acetyl-L-glutamate <=> ADP + N-Acetyl-L-glutamate 5-phosphate (R02649, EC 2.7.2.8). Catalysed by acetylglutamate kinase: argB (DRW48_06625).
  Uroporphyrinogen I <=> Coproporphyrinogen I. Uroporphyrinogen I <=> Coproporphyrinogen I + 4 CO2 (R04972, EC 4.1.1.37). Catalysed by uroporphyrinogen decarboxylase: DRW48_12835.
  Heme <=> Heme O. Heme + H2O + trans,trans-Farnesyl diphosphate <=> Heme O + Diphosphate (R07411, EC 2.5.1.141). Catalysed by heme o synthase: DRW48_04780.
  Heme O <=> Heme A. Heme O + H2O + 2 Acceptor <=> Heme A + 2 Reduced acceptor (R07412, EC 1.17.99.9). Catalysed by heme a synthase: DRW48_14120.
  3-Phospho-D-glycerate <=> 3-Phospho-D-glyceroyl phosphate. ATP + 3-Phospho-D-glycerate <=> ADP + 3-Phospho-D-glyceroyl phosphate (R01512, EC 2.7.2.3). Catalysed by phosphoglycerate kinase: DRW48_10190.
  3-Phospho-D-glycerate <=> 3-Phosphonooxypyruvate. 3-Phospho-D-glycerate + NAD+ <=> 3-Phosphonooxypyruvate + NADH + H+ (R01513, EC 1.1.1.95). Catalysed by D-3-phosphoglycerate dehydrogenase / 2-oxoglutarate reductase: DRW48_05495, DRW48_13195.
  L-Serine <=> Pyruvate. L-Serine <=> Pyruvate + Ammonia (R00220, EC 4.3.1.17, 4.3.1.19). Catalysed by L-serine dehydratase: DRW48_15255; threonine dehydratase: DRW48_07105.
  L-Serine <=> O-Phospho-L-serine. O-Phospho-L-serine + H2O <=> L-Serine + Orthophosphate (R00582, EC 3.1.3.3). Catalysed by phosphoserine phosphatase: serB (DRW48_05485).
  O-Phospho-L-serine <=> 3-Phosphonooxypyruvate. O-Phospho-L-serine + 2-Oxoglutarate <=> 3-Phosphonooxypyruvate + L-Glutamate (R04173, EC 2.6.1.52). Catalysed by phosphoserine aminotransferase: DRW48_05490.
  L-Cystathionine <=> L-Homocysteine. L-Cystathionine + H2O <=> L-Homocysteine + Ammonia + Pyruvate (R01286, EC 4.4.1.13). Catalysed by cysteine-S-conjugate beta-lyase: DRW48_00885, DRW48_01105.
  L-Homocysteine <=> L-Methionine. 5-Methyltetrahydrofolate + L-Homocysteine <=> Tetrahydrofolate + L-Methionine (R00946, EC 2.1.1.13). Catalysed by 5-methyltetrahydrofolate--homocysteine methyltransferase: bmt (DRW48_09665), DRW48_10680.
  2-(2'-Methylthio)ethylmalic acid <=> 3-(2'-Methylthio)ethylmalic acid (R08620, EC 4.2.1.170). Catalysed by 3-isopropylmalate/(R)-2-methylmalate dehydratase large subunit: leuC.
  2-Oxo-5-methylthiopentanoic acid <=> Homomethionine. 2-Oxo-5-methylthiopentanoic acid + L-Amino acid <=> Homomethionine + 2-Oxo acid (R08622, EC 2.6.1.-). Catalysed by branched-chain amino acid aminotransferase: DRW48_01500.
  D-Glycerate <=> 2-Phospho-D-glycerate. D-Glycerate + ATP <=> 2-Phospho-D-glycerate + ADP (R08572, EC 2.7.1.165). Catalysed by glycerate 2-kinase: DRW48_00295.
  2-Phospho-D-glycerate <=> Phosphoenolpyruvate. 2-Phospho-D-glycerate <=> Phosphoenolpyruvate + H2O (R00658, EC 4.2.1.11). Catalysed by enolase 1/2/3: DRW48_09515.
  2-Phospho-D-glycerate <=> 3-Phospho-D-glycerate (R01518, EC 5.4.2.12). Catalysed by 2,3-bisphosphoglycerate-independent phosphoglycerate mutase: DRW48_01305.
  Ammonia <=> L-Glutamine. L-Glutamine + H2O <=> L-Glutamate + Ammonia (R00256, EC 3.5.1.2, 6.3.5.5). Catalysed by glutaminase: DRW48_14015; carbamoyl-phosphate synthase large subunit: DRW48_05315; carbamoyl-phosphate synthase small subunit: DRW48_01820; phosphoribosylformylglycinamidine synthase subunit PurQ / glutaminase: DRW48_08785.
  L-Proline <=> (S)-1-Pyrroline-5-carboxylate. L-Proline + NAD+ <=> (S)-1-Pyrroline-5-carboxylate + NADH + H+ (R01248, EC 1.5.1.2). Catalysed by pyrroline-5-carboxylate reductase: DRW48_02755.
  L-Proline <=> (S)-1-Pyrroline-5-carboxylate. L-Proline + NADP+ <=> (S)-1-Pyrroline-5-carboxylate + NADPH + H+ (R01251, EC 1.5.1.2). Catalysed by pyrroline-5-carboxylate reductase: DRW48_02755.
  L-Proline <=> (S)-1-Pyrroline-5-carboxylate. L-Proline + Quinone <=> (S)-1-Pyrroline-5-carboxylate + Hydroquinone (R01253, EC 1.5.5.2). Catalysed by RHH-type transcriptional regulator, proline utilization regulon repressor / proline dehydrogenase / delta 1-pyrroline-5-carboxylate dehydrogenase: DRW48_07715.
  ATP + Glycerol <=> ADP + sn-Glycerol 3-phosphate (R00847, EC 2.7.1.30). Catalysed by glycerol kinase: glpK (DRW48_00185).
  Links D-Glyceraldehyde and D-Glycerate. D-Glyceraldehyde + NAD+ + H2O <=> D-Glycerate + NADH + H+ (R01752, EC 1.2.1.3). Catalysed by aldehyde dehydrogenase (NAD+): DRW48_03860, DRW48_04350, DRW48_07405.
  Phosphatidate <=> CDP-diacylglycerol. CTP + Phosphatidate <=> Diphosphate + CDP-diacylglycerol (R01799, EC 2.7.7.41). Catalysed by phosphatidate cytidylyltransferase: DRW48_00715, DRW48_06735.
  CDP-diacylglycerol <=> Phosphatidylcholine. CDP-diacylglycerol + Choline <=> CMP + Phosphatidylcholine (R05794, EC 2.7.8.24). Catalysed by phosphatidylcholine synthase: DRW48_01230.
  Phosphatidate <=> 1-Acyl-sn-glycerol 3-phosphate. Phosphatidate + CoA <=> 1-Acyl-sn-glycerol 3-phosphate + Acyl-CoA (R02241, EC 2.3.1.51). Catalysed by 1-acyl-sn-glycerol-3-phosphate acyltransferase: DRW48_02965.
  ADP <=> ATP. ATP + NDP <=> ADP + Nucleoside triphosphate (R00331, EC 2.7.4.6). Catalysed by nucleoside-diphosphate kinase: DRW48_14335.
  L-Glutamate 5-semialdehyde <=> L-Glutamyl 5-phosphate. L-Glutamate 5-semialdehyde + Orthophosphate + NADP+ <=> L-Glutamyl 5-phosphate + NADPH + H+ (R03313, EC 1.2.1.41). Catalysed by glutamate-5-semialdehyde dehydrogenase: DRW48_12195.
  N-Acetyl-L-glutamate 5-semialdehyde <=> N-Acetyl-L-glutamate 5-phosphate. N-Acetyl-L-glutamate 5-semialdehyde + Orthophosphate + NADP+ <=> N-Acetyl-L-glutamate 5-phosphate + NADPH + H+ (R03443, EC 1.2.1.38). Catalysed by N-acetyl-gamma-glutamyl-phosphate reductase: argC (DRW48_03785).
  L-Ornithine <=> Putrescine. L-Ornithine <=> Putrescine + CO2 (R00670, EC 4.1.1.17). Catalysed by ornithine decarboxylase: DRW48_02670.
  sn-Glycerol 3-phosphate <=> Glycerone phosphate. sn-Glycerol 3-phosphate + NAD+ <=> Glycerone phosphate + NADH + H+ (R00842, EC 1.1.1.94). Catalysed by glycerol-3-phosphate dehydrogenase (NAD(P)+): DRW48_05160.
  sn-Glycerol 3-phosphate <=> Glycerone phosphate. sn-Glycerol 3-phosphate + NADP+ <=> Glycerone phosphate + NADPH + H+ (R00844, EC 1.1.1.94). Catalysed by glycerol-3-phosphate dehydrogenase (NAD(P)+): DRW48_05160.
  sn-Glycerol 3-phosphate <=> Glycerone phosphate. sn-Glycerol 3-phosphate + FAD <=> Glycerone phosphate + FADH2 (R00848, EC 1.1.5.3). Catalysed by glycerol-3-phosphate dehydrogenase: DRW48_00220.
  sn-Glycerol 3-phosphate <=> 1-Acyl-sn-glycerol 3-phosphate. Acyl phosphate + sn-Glycerol 3-phosphate <=> 1-Acyl-sn-glycerol 3-phosphate + Orthophosphate (R12241, EC 2.3.1.275). Catalysed by acyl phosphate:glycerol-3-phosphate acyltransferase: plsY (DRW48_02885).
  D-Ribulose 5-phosphate <=> D-Xylulose 5-phosphate (R01529, EC 5.1.3.1). Catalysed by ribulose-phosphate 3-epimerase: DRW48_12620.
  2-Polyprenyl-6-methoxyphenol <=> 2-Polyprenyl-6-methoxy-1,4-benzoquinone. 2-Polyprenyl-6-methoxyphenol + Oxygen <=> 2-Polyprenyl-6-methoxy-1,4-benzoquinone + H2O (R08773, EC 1.14.13.-). Catalysed by 2-octaprenyl-6-methoxyphenol hydroxylase: DRW48_09860.
  2-Polyprenyl-6-methoxy-1,4-benzoquinone <=> 2-Polyprenyl-3-methyl-6-methoxy-1,4-benzoquinone. 2-Polyprenyl-6-methoxy-1,4-benzoquinone + S-Adenosyl-L-methionine <=> 2-Polyprenyl-3-methyl-6-methoxy-1,4-benzoquinone + S-Adenosyl-L-homocysteine (R08774). Catalysed by demethylmenaquinone methyltransferase / 2-methoxy-6-polyprenyl-1,4-benzoquinol methylase: DRW48_05365.
  D-Fructose 6-phosphate <=> D-Fructose 1,6-bisphosphate. ATP + D-Fructose 6-phosphate <=> ADP + D-Fructose 1,6-bisphosphate (R00756, EC 2.7.1.11). Catalysed by 6-phosphofructokinase 2: DRW48_15775.
  D-Fructose 1,6-bisphosphate <=> Glycerone phosphate + D-Glyceraldehyde 3-phosphate (R01068, EC 4.1.2.13). Catalysed by fructose-bisphosphate aldolase, class II: DRW48_12600; fructose-bisphosphate aldolase, class I: DRW48_10145.
  D-Glyceraldehyde 3-phosphate <=> Glycerone phosphate (R01015, EC 5.3.1.1). Catalysed by triosephosphate isomerase (TIM): DRW48_08925.
  D-Glyceraldehyde 3-phosphate <=> 3-Phospho-D-glyceroyl phosphate. D-Glyceraldehyde 3-phosphate + Orthophosphate + NAD+ <=> 3-Phospho-D-glyceroyl phosphate + NADH + H+ (R01061, EC 1.2.1.12). Catalysed by glyceraldehyde 3-phosphate dehydrogenase (phosphorylating): gap (DRW48_05010).
  D-Glyceraldehyde 3-phosphate + D-Fructose 6-phosphate <=> D-Erythrose 4-phosphate + D-Xylulose 5-phosphate. D-Fructose 6-phosphate + D-Glyceraldehyde 3-phosphate <=> D-Erythrose 4-phosphate + D-Xylulose 5-phosphate (R01067, EC 2.2.1.1). Catalysed by transketolase: tkt (DRW48_07920), tkt (DRW48_12595).
  D-Glyceraldehyde 3-phosphate + Sedoheptulose 7-phosphate <=> D-Xylulose 5-phosphate + D-Ribose 5-phosphate. Sedoheptulose 7-phosphate + D-Glyceraldehyde 3-phosphate <=> D-Ribose 5-phosphate + D-Xylulose 5-phosphate (R01641, EC 2.2.1.1). Catalysed by transketolase: tkt.
  D-Ribose 5-phosphate <=> 5-Phospho-alpha-D-ribose 1-diphosphate. ATP + D-Ribose 5-phosphate <=> AMP + 5-Phospho-alpha-D-ribose 1-diphosphate (R01049, EC 2.7.6.1). Catalysed by ribose-phosphate pyrophosphokinase: DRW48_15690.
  D-Ribose 5-phosphate <=> D-Ribulose 5-phosphate (R01056, EC 5.3.1.6). Catalysed by ribose 5-phosphate isomerase A: DRW48_09340.
  D-Glyceraldehyde 3-phosphate + Sedoheptulose 7-phosphate <=> D-Erythrose 4-phosphate + D-Fructose 6-phosphate. Sedoheptulose 7-phosphate + D-Glyceraldehyde 3-phosphate <=> D-Erythrose 4-phosphate + D-Fructose 6-phosphate (R08575, EC 2.2.1.2). Catalysed by transaldolase: fsa (DRW48_01245).
  D-Fructose 6-phosphate <=> D-Fructose 1,6-bisphosphate. D-Fructose 1,6-bisphosphate + H2O <=> D-Fructose 6-phosphate + Orthophosphate (R00762, EC 3.1.3.11). Catalysed by fructose-1,6-bisphosphatase I: DRW48_12585; fructose-1,6-bisphosphatase II / sedoheptulose-1,7-bisphosphatase: glpX (DRW48_10230).
  2-Oxoadipate <=> Glutaryl-CoA. 2-Oxoadipate + CoA + NAD+ <=> Glutaryl-CoA + CO2 + NADH + H+ (R01933, EC 1.2.1.-). Catalysed by dihydrolipoyl dehydrogenase: lpdA; 2-oxoglutarate dehydrogenase E2 component (dihydrolipoamide succinyltransferase): DRW48_15175.
  Glutaryl-CoA <=> Crotonoyl-CoA. Glutaryl-CoA + Electron-transferring flavoprotein <=> Crotonoyl-CoA + Reduced electron-transferring flavoprotein + CO2 (R02488, EC 1.3.8.6). Catalysed by glutaryl-CoA dehydrogenase: DRW48_09690.
  N6-(L-1,3-Dicarboxypropyl)-L-lysine <=> L-Lysine. N6-(L-1,3-Dicarboxypropyl)-L-lysine + NAD+ + H2O <=> L-Lysine + 2-Oxoglutarate + NADH + H+ (R00715, EC 1.5.1.7). Catalysed by saccharopine dehydrogenase (NAD+, L-lysine forming): DRW48_02850.
  Indole <=> L-Tryptophan. L-Serine + Indole <=> L-Tryptophan + H2O (R00674, EC 4.2.1.20). Catalysed by tryptophan synthase beta chain: trpB.
  L-Arginine <=> Urea + L-Ornithine. L-Arginine + H2O <=> L-Ornithine + Urea (R00551, EC 3.5.3.1). Catalysed by arginase: rocF (DRW48_08325).
  Agmatine <=> Putrescine. Agmatine + H2O <=> Putrescine + Urea (R01157, EC 3.5.3.11). Catalysed by agmatinase: speB (DRW48_04695).
  Prephenate <=> 3-(4-Hydroxyphenyl)pyruvate. Prephenate + NAD+ <=> 3-(4-Hydroxyphenyl)pyruvate + CO2 + NADH + H+ (R01728, EC 1.3.1.12). Catalysed by cyclohexadieny/prephenate dehydrogenase: DRW48_12010.
  Isocitrate <=> Oxalosuccinate. Isocitrate + NADP+ <=> Oxalosuccinate + NADPH + H+ (R01899, EC 1.1.1.42). Catalysed by isocitrate dehydrogenase: DRW48_08790.
  Oxalosuccinate <=> 2-Oxoglutarate. Oxalosuccinate <=> 2-Oxoglutarate + CO2 (R00268, EC 1.1.1.42). Catalysed by isocitrate dehydrogenase: DRW48_08790.
  (S)-Malate <=> Fumarate. (S)-Malate <=> Fumarate + H2O (R01082, EC 4.2.1.2). Catalysed by fumarate hydratase, class I: DRW48_03100; fumarate hydratase, class II: fumC (DRW48_12270).
  alpha-D-Glucose 6-phosphate <=> beta-D-Glucose 6-phosphate (R02739, EC 5.3.1.9). Catalysed by glucose-6-phosphate isomerase: DRW48_07760.
  beta-D-Glucose 6-phosphate <=> D-Glucono-1,5-lactone 6-phosphate. beta-D-Glucose 6-phosphate + NADP+ <=> D-Glucono-1,5-lactone 6-phosphate + NADPH + H+ (R02736, EC 1.1.1.363, 1.1.1.49). Catalysed by glucose-6-phosphate 1-dehydrogenase: zwf (DRW48_07750).
  D-Glucono-1,5-lactone 6-phosphate <=> 6-Phospho-D-gluconate. D-Glucono-1,5-lactone 6-phosphate + H2O <=> 6-Phospho-D-gluconate (R02035, EC 3.1.1.31). Catalysed by 6-phosphogluconolactonase: pgl (DRW48_07755).
  beta-D-Glucose 6-phosphate <=> D-Glucono-1,5-lactone 6-phosphate. beta-D-Glucose 6-phosphate + NAD+ <=> D-Glucono-1,5-lactone 6-phosphate + NADH + H+ (R10907, EC 1.1.1.363). Catalysed by glucose-6-phosphate 1-dehydrogenase: zwf.
  alpha-D-Glucose 6-phosphate <=> beta-D-Fructose 6-phosphate (R02740, EC 5.3.1.9). Catalysed by glucose-6-phosphate isomerase: DRW48_07760.
  alpha-D-Glucose 6-phosphate <=> D-Fructose 6-phosphate (R13199, EC 5.3.1.9). Catalysed by glucose-6-phosphate isomerase: DRW48_07760.
  D-Glucose 6-phosphate <=> D-Glucose. ATP + D-Glucose <=> ADP + D-Glucose 6-phosphate (R00299, EC 2.7.1.2). Catalysed by glucokinase: DRW48_03565.
  D-Glucose 6-phosphate <=> D-Fructose 6-phosphate (R00771, EC 5.3.1.9). Catalysed by glucose-6-phosphate isomerase: DRW48_07760.
  1D-myo-Inositol 3-phosphate <=> myo-Inositol. 1D-myo-Inositol 3-phosphate + H2O <=> myo-Inositol + Orthophosphate (R01187, EC 3.1.3.25). Catalysed by myo-inositol-1(or 4)-monophosphatase: DRW48_02650, DRW48_03540.
  L-Homoserine <=> O-Succinyl-L-homoserine. Succinyl-CoA + L-Homoserine <=> CoA + O-Succinyl-L-homoserine (R01777, EC 2.3.1.46). Catalysed by homoserine O-succinyltransferase/O-acetyltransferase: DRW48_12845.
  Succinate <=> Succinyl-CoA. ATP + Succinate + CoA <=> ADP + Orthophosphate + Succinyl-CoA (R00405, EC 6.2.1.5). Catalysed by succinyl-CoA synthetase alpha subunit: DRW48_15160; succinyl-CoA synthetase beta subunit: DRW48_15155.
  Succinate <=> Fumarate. Quinone + Succinate <=> Hydroquinone + Fumarate (R02164, EC 1.3.5.1). Catalysed by succinate dehydrogenase flavoprotein subunit: DRW48_09400; succinate dehydrogenase iron-sulfur subunit: DRW48_09415; succinate dehydrogenase cytochrome b subunit: sdhC (DRW48_09390); succinate dehydrogenase membrane anchor subunit: DRW48_09395.
  L-Threonine <=> Glycine. L-Threonine <=> Glycine + Acetaldehyde (R00751, EC 4.1.2.48). Catalysed by threonine aldolase: DRW48_14695, DRW48_15710.
  L-Threonine <=> 2-Oxobutanoate. L-Threonine <=> 2-Oxobutanoate + Ammonia (R00996, EC 4.3.1.19). Catalysed by threonine dehydratase: DRW48_07105.
  Penicillin <=> 6-Aminopenicillanate. Penicillin + H2O <=> Carboxylate + 6-Aminopenicillanate (R02170, EC 3.5.1.11). Catalysed by penicillin G amidase: DRW48_09830, DRW48_10930.
  Fe-coproporphyrin III <=> Coproporphyrin III. Fe-coproporphyrin III + 2 H+ <=> Coproporphyrin III + Fe2+ (R11329, EC 4.99.1.9). Catalysed by protoporphyrin/coproporphyrin ferrochelatase: DRW48_01410.
  Aminofructose 6-phosphate <=> Iminoerythrose 4-phosphate. Aminofructose 6-phosphate + D-Ribose 5-phosphate <=> Iminoerythrose 4-phosphate + Sedoheptulose 7-phosphate (R06590, EC 2.2.1.1). Catalysed by transketolase: tkt.
  AMP <=> ADP. ATP + AMP <=> 2 ADP (R00127, EC 2.7.4.3). Catalysed by adenylate kinase: DRW48_06470, DRW48_14910.
  IMP <=> 1-(5'-Phosphoribosyl)-5-formamido-4-imidazolecarboxamide. IMP + H2O <=> 1-(5'-Phosphoribosyl)-5-formamido-4-imidazolecarboxamide (R01127, EC 3.5.4.10). Catalysed by phosphoribosylaminoimidazolecarboxamide formyltransferase / IMP cyclohydrolase: DRW48_05235.
  IMP <=> Xanthosine 5'-phosphate. IMP + NAD+ + H2O <=> Xanthosine 5'-phosphate + NADH + H+ (R01130, EC 1.1.1.205). Catalysed by IMP dehydrogenase: DRW48_08240.
  Xanthosine 5'-phosphate <=> Xanthine. Xanthosine 5'-phosphate + Diphosphate <=> Xanthine + 5-Phospho-alpha-D-ribose 1-diphosphate (R02142, EC 2.4.2.22). Catalysed by xanthine phosphoribosyltransferase: DRW48_09245.
  Xanthosine 5'-phosphate <=> Xanthosine. Xanthosine 5'-phosphate + H2O <=> Xanthosine + Orthophosphate (R02719, EC 3.1.3.5). Catalysed by 5'/3'-nucleotidase: DRW48_06675; 5'-nucleotidase / UDP-sugar diphosphatase: DRW48_12085.
  Xanthosine <=> Xanthine. Xanthosine + Orthophosphate <=> Xanthine + alpha-D-Ribose 1-phosphate (R02297, EC 2.4.2.1). Catalysed by purine-nucleoside phosphorylase: DRW48_00995.
  L-Asparagine <=> L-Aspartate. L-Asparagine + H2O <=> L-Aspartate + Ammonia (R00485, EC 3.5.1.1). Catalysed by L-asparaginase / beta-aspartyl-peptidase: DRW48_15795.
  Sulfate <=> Adenylyl sulfate. ATP + Sulfate <=> Diphosphate + Adenylyl sulfate (R00529, EC 2.7.7.4). Catalysed by sulfate adenylyltransferase: DRW48_09085.
  Ethanol <=> Acetaldehyde. Ethanol + NAD+ <=> Acetaldehyde + NADH + H+ (R00754, EC 1.1.1.1). Catalysed by S-(hydroxymethyl)glutathione dehydrogenase / alcohol dehydrogenase: DRW48_11885.
  5-Phosphoribosylamine <=> 5-Phospho-alpha-D-ribose 1-diphosphate. 5-Phosphoribosylamine + Diphosphate + L-Glutamate <=> L-Glutamine + 5-Phospho-alpha-D-ribose 1-diphosphate + H2O (R01072, EC 2.4.2.14). Catalysed by amidophosphoribosyltransferase: DRW48_15665.
  L-Leucine <=> 4-Methyl-2-oxopentanoate. L-Leucine + 2-Oxoglutarate <=> 4-Methyl-2-oxopentanoate + L-Glutamate (R01090, EC 2.6.1.42). Catalysed by branched-chain amino acid aminotransferase: DRW48_01500.
  Butanoyl-CoA <=> Crotonoyl-CoA. Butanoyl-CoA + FAD <=> FADH2 + Crotonoyl-CoA (R01175, EC 1.3.8.7). Catalysed by acyl-CoA dehydrogenase: DRW48_03085, DRW48_06100.
  beta-D-Glucose <=> beta-D-Glucose 6-phosphate. ATP + beta-D-Glucose <=> ADP + beta-D-Glucose 6-phosphate (R01600, EC 2.7.1.2). Catalysed by glucokinase: DRW48_03565.
  Apo-[acyl-carrier protein] <=> Acyl-carrier protein. CoA + Apo-[acyl-carrier protein] <=> Adenosine 3',5'-bisphosphate + Acyl-carrier protein (R01625, EC 2.7.8.7). Catalysed by holo-[acyl-carrier protein] synthase: DRW48_02765.
  alpha-D-Glucose <=> alpha-D-Glucose 6-phosphate. ATP + alpha-D-Glucose <=> ADP + alpha-D-Glucose 6-phosphate (R01786, EC 2.7.1.2). Catalysed by glucokinase: DRW48_03565.
  (S)-3-Hydroxybutanoyl-CoA <=> Acetoacetyl-CoA. (S)-3-Hydroxybutanoyl-CoA + NAD+ <=> Acetoacetyl-CoA + NADH + H+ (R01975, EC 1.1.1.35). Catalysed by 3-hydroxyacyl-CoA dehydrogenase / enoyl-CoA hydratase / 3-hydroxybutyryl-CoA epimerase: DRW48_04910.
  N-Acetylornithine <=> N-Acetyl-L-glutamate 5-semialdehyde. N-Acetylornithine + 2-Oxoglutarate <=> N-Acetyl-L-glutamate 5-semialdehyde + L-Glutamate (R02283, EC 2.6.1.11). Catalysed by acetylornithine/N-succinyldiaminopimelate aminotransferase: DRW48_03115.
  (S)-3-Hydroxybutanoyl-CoA <=> Crotonoyl-CoA. (S)-3-Hydroxybutanoyl-CoA <=> Crotonoyl-CoA + H2O (R03026, EC 4.2.1.150, 4.2.1.17). Catalysed by short-chain-enoyl-CoA hydratase: DRW48_05375; 3-hydroxyacyl-CoA dehydrogenase / enoyl-CoA hydratase / 3-hydroxybutyryl-CoA epimerase: DRW48_04910.
  (S)-2-Methylbutanoyl-CoA <=> 2-Methylbut-2-enoyl-CoA. (S)-2-Methylbutanoyl-CoA + Acceptor <=> 2-Methylbut-2-enoyl-CoA + Reduced acceptor (R03172, EC 1.3.8.7). Catalysed by acyl-CoA dehydrogenase: DRW48_03085, DRW48_06100.
  (S,S)-Butane-2,3-diol <=> (S)-Acetoin. (S,S)-Butane-2,3-diol + NAD+ <=> (S)-Acetoin + NADH + H+ (R03707, EC 1.1.1.76). Catalysed by meso-butanediol dehydrogenase / (S,S)-butanediol dehydrogenase / diacetyl reductase: DRW48_11345.
  5-Phosphoribosylamine <=> 5'-Phosphoribosylglycinamide. ATP + 5-Phosphoribosylamine + Glycine <=> ADP + Orthophosphate + 5'-Phosphoribosylglycinamide (R04144, EC 6.3.4.13). Catalysed by phosphoribosylamine---glycine ligase: DRW48_15680.
  5'-Phosphoribosylglycinamide <=> 5'-Phosphoribosyl-N-formylglycinamide. 10-Formyltetrahydrofolate + 5'-Phosphoribosylglycinamide <=> Tetrahydrofolate + 5'-Phosphoribosyl-N-formylglycinamide (R04325, EC 2.1.2.2). Catalysed by phosphoribosylglycinamide formyltransferase 1: DRW48_13880.
  5'-Phosphoribosyl-N-formylglycinamide <=> 2-(Formamido)-N1-(5'-phosphoribosyl)acetamidine. ATP + 5'-Phosphoribosyl-N-formylglycinamide + L-Glutamine + H2O <=> ADP + Orthophosphate + 2-(Formamido)-N1-(5'-phosphoribosyl)acetamidine + L-Glutamate (R04463, EC 6.3.5.3). Catalysed by phosphoribosylformylglycinamidine synthase subunit PurS: DRW48_09680; phosphoribosylformylglycinamidine synthase subunit PurQ / glutaminase: DRW48_08785; phosphoribosylformylglycinamidine synthase subunit PurL: DRW48_09155.
  2-(Formamido)-N1-(5'-phosphoribosyl)acetamidine <=> Aminoimidazole ribotide. ATP + 2-(Formamido)-N1-(5'-phosphoribosyl)acetamidine <=> ADP + Orthophosphate + Aminoimidazole ribotide (R04208, EC 6.3.3.1). Catalysed by phosphoribosylformylglycinamidine cyclo-ligase: DRW48_13885.
  Aminoimidazole ribotide <=> 5-Carboxyamino-1-(5-phospho-D-ribosyl)imidazole. ATP + Aminoimidazole ribotide + HCO3- <=> ADP + Orthophosphate + 5-Carboxyamino-1-(5-phospho-D-ribosyl)imidazole (R07404, EC 6.3.4.18). Catalysed by 5-(carboxyamino)imidazole ribonucleotide synthase: DRW48_09115.
  5-Carboxyamino-1-(5-phospho-D-ribosyl)imidazole <=> 1-(5-Phospho-D-ribosyl)-5-amino-4-imidazolecarboxylate (R07405, EC 5.4.99.18). Catalysed by 5-(carboxyamino)imidazole ribonucleotide mutase: purE (DRW48_09110).
  1-(5-Phospho-D-ribosyl)-5-amino-4-imidazolecarboxylate <=> 1-(5'-Phosphoribosyl)-5-amino-4-(N-succinocarboxamide)-imidazole. ATP + 1-(5-Phospho-D-ribosyl)-5-amino-4-imidazolecarboxylate + L-Aspartate <=> ADP + Orthophosphate + 1-(5'-Phosphoribosyl)-5-amino-4-(N-succinocarboxamide)-imidazole (R04591, EC 6.3.2.6). Catalysed by phosphoribosylaminoimidazole-succinocarboxamide synthase: DRW48_09675.
  1-(5'-Phosphoribosyl)-5-amino-4-(N-succinocarboxamide)-imidazole <=> 1-(5'-Phosphoribosyl)-5-amino-4-imidazolecarboxamide. 1-(5'-Phosphoribosyl)-5-amino-4-(N-succinocarboxamide)-imidazole <=> Fumarate + 1-(5'-Phosphoribosyl)-5-amino-4-imidazolecarboxamide (R04559, EC 4.3.2.2). Catalysed by adenylosuccinate lyase: DRW48_04820.
  1-(5'-Phosphoribosyl)-5-amino-4-imidazolecarboxamide <=> 1-(5'-Phosphoribosyl)-5-formamido-4-imidazolecarboxamide. 10-Formyltetrahydrofolate + 1-(5'-Phosphoribosyl)-5-amino-4-imidazolecarboxamide <=> Tetrahydrofolate + 1-(5'-Phosphoribosyl)-5-formamido-4-imidazolecarboxamide (R04560, EC 2.1.2.3). Catalysed by phosphoribosylaminoimidazolecarboxamide formyltransferase / IMP cyclohydrolase: DRW48_05235.
  (2S,3S)-3-Hydroxy-2-methylbutanoyl-CoA <=> 2-Methylacetoacetyl-CoA. (2S,3S)-3-Hydroxy-2-methylbutanoyl-CoA + NAD+ <=> 2-Methylacetoacetyl-CoA + NADH + H+ (R04203, EC 1.1.1.35). Catalysed by 3-hydroxyacyl-CoA dehydrogenase / enoyl-CoA hydratase / 3-hydroxybutyryl-CoA epimerase: DRW48_04910.
  (2S,3S)-3-Hydroxy-2-methylbutanoyl-CoA <=> 2-Methylbut-2-enoyl-CoA. (2S,3S)-3-Hydroxy-2-methylbutanoyl-CoA <=> 2-Methylbut-2-enoyl-CoA + H2O (R04204, EC 4.2.1.17). Catalysed by 3-hydroxyacyl-CoA dehydrogenase / enoyl-CoA hydratase / 3-hydroxybutyryl-CoA epimerase: DRW48_04910.
  2-Octaprenyl-6-methoxy-1,4-benzoquinone <=> 2-Octaprenyl-3-methyl-6-methoxy-1,4-benzoquinone. 2-Octaprenyl-6-methoxy-1,4-benzoquinone + S-Adenosyl-L-methionine <=> 2-Octaprenyl-3-methyl-6-methoxy-1,4-benzoquinone + S-Adenosyl-L-homocysteine (R04990). Catalysed by demethylmenaquinone methyltransferase / 2-methoxy-6-polyprenyl-1,4-benzoquinol methylase: DRW48_05365.
  Ethanol <=> Acetaldehyde. Ethanol + 2 Ferricytochrome c <=> 2 Ferrocytochrome c + Acetaldehyde + 2 H+ (R05198, EC 1.1.2.8). Catalysed by alcohol dehydrogenase (cytochrome c): DRW48_13735.
  2-Octaprenyl-3-methyl-5-hydroxy-6-methoxy-1,4-benzoquinone <=> Ubiquinone-8. 2-Octaprenyl-3-methyl-5-hydroxy-6-methoxy-1,4-benzoquinone + S-Adenosyl-L-methionine <=> Ubiquinone-8 + S-Adenosyl-L-homocysteine (R05614, EC 2.1.1.64). Catalysed by 2-polyprenyl-6-hydroxyphenyl methylase / 3-demethylubiquinone-9 3-methyltransferase: DRW48_01440.
  meso-2,3-Butanediol <=> (R)-Acetoin. meso-2,3-Butanediol + NAD+ <=> (R)-Acetoin + NADH + H+ (R10505, EC 1.1.1.-). Catalysed by meso-butanediol dehydrogenase / (S,S)-butanediol dehydrogenase / diacetyl reductase: DRW48_11345.
  UDP-glucose <=> D-Glucose 1-phosphate. UTP + D-Glucose 1-phosphate <=> Diphosphate + UDP-glucose (R00289, EC 2.7.7.9). Catalysed by UTP--glucose-1-phosphate uridylyltransferase: DRW48_02530.
  D-Fructose <=> D-Fructose 6-phosphate. ATP + D-Fructose <=> ADP + D-Fructose 6-phosphate (R00760, EC 2.7.1.4). Catalysed by fructokinase: DRW48_04885.
  Links UDP-glucose and UDP-6-sulfoquinovose. UDP-glucose + Sulfite <=> UDP-6-sulfoquinovose + H2O (R05775, EC 3.13.1.1). Catalysed by UDP-sulfoquinovose synthase: DRW48_03475.
  Prephytoene diphosphate <=> all-trans-Phytoene + Diphosphate (R07270, EC 2.5.1.32). Catalysed by 15-cis-phytoene synthase: DRW48_12715.
  Enzyme N6-(dihydrolipoyl)lysine + NAD+ <=> Enzyme N6-(lipoyl)lysine + NADH + H+ (R07618, EC 1.8.1.4). Catalysed by dihydrolipoyl dehydrogenase: lpdA.

Other genes on the map:
  DRW48_10110: pyruvate, phosphate dikinase [K01006; EC 2.7.9.1]
  DRW48_08905: phosphate acyltransferase PlsX [K03621; EC 2.3.1.274]

Modules complete in this genome:
  Valine/isoleucine biosynthesis, pyruvate => valine / 2-oxobutanoate => isoleucine (M00019)
  Cysteine biosynthesis, serine => cysteine (M00021)
  Shikimate pathway, phosphoenolpyruvate + erythrose-4P => chorismate (M00022)
  Glyoxylate cycle (M00012)
  Leucine biosynthesis, 2-oxoisovalerate => 2-oxoisocaproate (M00432)
  dTDP-L-Rha biosynthesis, Glc-1P => dTDP-L-Rha (M00793)
